One subsystem of The Consensus Genome-Scale Metabolic Model of Yeast (hongzhonglu/digital_cell_course), a genome-scale metabolic model of Saccharomyces cerevisiae S288C: 10 reactions and 10 genes.

- 2-dehydropantoate + H+ + NADPH → (R)-pantoate + NADP(+) in the cytoplasm. 2-dehydropantoate 2-reductase (EC 1.1.1.169), encoded by PAN5. KEGG R02472; MetaNetX MNXR97779.
- (R)-pantoate + ATP + beta-alanine → (R)-pantothenate + AMP + diphosphate + H+ in the cytoplasm. pantothenate synthase (EC 6.3.2.1), encoded by PAN6. KEGG R02473; MetaNetX MNXR102345.
- (R)-pantothenate + ATP → (R)-4'-phosphopantothenic acid + ADP + H+ in the cytoplasm. pantothenate kinase (EC 2.7.1.33), encoded by CAB1. KEGG R03018; MetaNetX MNXR103050.
- (R)-4'-phosphopantothenic acid + CTP + L-cysteine → CMP + diphosphate + H+ + N-[(R)-4-phosphonopantothenoyl]-L-cysteine in the cytoplasm. phosphopantothenate-cysteine ligase (EC 6.3.2.5), encoded by CAB2. KEGG R04231; MetaNetX MNXR103119.
- H+ + N-[(R)-4-phosphonopantothenoyl]-L-cysteine → carbon dioxide + pantetheine 4'-phosphate in the cytoplasm. phosphopantothenoylcysteine decarboxylase (EC 4.1.1.36), encoded by CAB3 and SIS2 and VHS3. KEGG R03269; MetaNetX MNXR103098.
- ATP + H+ + pantetheine 4'-phosphate → 3'-dephospho-CoA + diphosphate in the cytoplasm. pantetheine-phosphate adenylyltransferase (EC 2.7.7.3), encoded by CAB4. PMID 19266201. KEGG R03035; MetaNetX MNXR95892.
- 3'-dephospho-CoA + ATP → ADP + coenzyme A + H+ in the cytoplasm. dephospho-CoA kinase, encoded by CAB5. KEGG R00130; MetaNetX MNXR97762.
- 3-methyl-2-oxobutanoate + 5,10-methylenetetrahydrofolate + H2O → 2-dehydropantoate + THF in the mitochondrion. 3-methyl-2-oxobutanoate hydroxymethyltransferase (EC 2.1.2.11), encoded by ECM31. KEGG R01226; MetaNetX MNXR101702.
- ATP + H+ + pantetheine 4'-phosphate → 3'-dephospho-CoA + diphosphate in the mitochondrion. panthetheine-phosphate adenylyltransferase, no gene assigned. KEGG R03035; MetaNetX MNXR95892.
- 3'-dephospho-CoA + ATP → ADP + coenzyme A + H+ in the mitochondrion. dephospho-CoA kinase (EC 2.7.1.24), encoded by CAB5. KEGG R00130; MetaNetX MNXR97762.

Subsystem: Pantothenate and coa biosynthesis